AGORA2 Staphylococcus epidermidis FRI909: Tryptophan metabolism
Organism: Staphylococcus epidermidis FRI909
13 reactions and 21 genes.

1. Acetyl Coenzyme A C-Acetyltransferase, EC 2.3.1.9
   2 Acetyl-CoA <=> Acetoacetyl-CoA + CoA  (cytosol)
   Genes: (GSEF_RS02600 or GSEF_RS01030) or (GSEF_RS01030 or WP_002445760.1 or GSEF_RS02600 or WP_002458622.1)

2. anthranilate synthase, EC 4.1.3.27
   chorismate + L-glutamine => anthranilate + L-glutamate + H+ + Pyruvate  (cytosol)
   Genes: 764544.3.531_2.peg or 764544.3.532_1.peg

3. anthranilate phosphoribosyltransferase, EC 2.4.2.18
   anthranilate + 5-Phospho-alpha-D-ribose 1-diphosphate => Diphosphate + N-(5-Phospho-D-ribosyl)anthranilate  (cytosol)
   Genes: 764544.3.530_5.peg

4. phosphoribosylanthranilate isomerase, EC 5.3.1.24
   N-(5-Phospho-D-ribosyl)anthranilate <=> 1-(2-Carboxyphenylamino)-1-deoxy-D-ribulose 5-phosphate  (cytosol)
   Genes: 764544.3.528_6.peg

5. indole-3-glycerol-phosphate synthase, EC 4.1.1.48
   1-(2-Carboxyphenylamino)-1-deoxy-D-ribulose 5-phosphate + H+ => C-(3-Indolyl)-glycerol 3-phosphate + CO2 + H2O  (cytosol)
   Genes: 764544.3.529_9.peg

6. tryptophan synthase (indoleglycerol phosphate), EC 4.2.1.20
   C-(3-Indolyl)-glycerol 3-phosphate + L-serine => Glyceraldehyde 3-phosphate + H2O + L-tryptophan  (cytosol)
   Genes: 764544.3.526_10.peg or 764544.3.527_11.peg

7. (1S,2R)-1-C-(indol-3-yl)glycerol 3-phosphate, EC 4.2.1.20
   C-(3-Indolyl)-glycerol 3-phosphate <=> Glyceraldehyde 3-phosphate + Indole  (cytosol)
   Genes: (GSEF_RS0111185 and GSEF_RS08615) or GSEF_RS06450

8. tryptophan synthase (indole), EC 4.2.1.122, 4.2.1.20
   Indole + L-serine => H2O + L-tryptophan  (cytosol)
   Genes: (GSEF_RS08615 and GSEF_RS0111185) or GSEF_RS06450

9. anthranilate synthase 2, EC 4.1.3.27
   chorismate + Ammonium => anthranilate + H2O + H+ + Pyruvate  (cytosol)
   Genes: GSEF_RS08600 and GSEF_RS0111195

10. 5-(2-Formylethyl)-4,6-dihydroxypicolinate: NADP+ Oxidoreductase
   5-(beta-Formylethyl)-4,6-dihydroxypicolinate + H2O + NADP+ <=> 5-(beta-Carboxyethyl)-4,6-dihydroxypicolinate + 2 H+ + NADPH  (cytosol)
   Genes: WP_002457472.1 or GSEF_RS08715

11. 5-(2-Formylethyl)-4,6-dihydroxypicolinate: NAD+ Oxidoreductase
   5-(beta-Formylethyl)-4,6-dihydroxypicolinate + H2O + NAD+ <=> 5-(beta-Carboxyethyl)-4,6-dihydroxypicolinate + 2 H+ + NADH  (cytosol)
   Genes: WP_002457472.1 or GSEF_RS08715

12. Catalase, EC 1.11.1.6
   2 3-hydroxyanthranilate + 4 O2 => Cinnavalininate + 2 Hydrogen peroxide + 4 H+ + 2 superoxide  (cytosol)
   Genes: WP_002457507.1 or GSEF_RS08450

13. Picolinic Acid Decarboxylase, EC 4.1.1.45
   cis,cis-2-amino-3-(3-oxoprop-1-enyl)but-2-enedioate + H+ => 2-aminomuconate 6-semialdehyde(1-) + CO2  (cytosol)
   Genes: WP_002457864.1

Genes: GSEF_RS02600, GSEF_RS01030, WP_002445760.1, WP_002458622.1, 764544.3.530_5.peg, 764544.3.531_2.peg, 764544.3.532_1.peg, GSEF_RS08600, GSEF_RS0111195, WP_002457472.1, GSEF_RS08715, WP_002457507.1, GSEF_RS08450, 764544.3.529_9.peg, WP_002457864.1, 764544.3.528_6.peg, 764544.3.526_10.peg, 764544.3.527_11.peg, GSEF_RS08615, GSEF_RS0111185, GSEF_RS06450